One subsystem of EMBL GEMs Allisonella histaminiformans DSM 15230, a genome-scale metabolic model of Allisonella histaminiformans DSM 15230: 3 reactions and 1 gene.
The model file names no subsystems; reactions are grouped by the subsystem or pathway that their identifiers have in BiGG, VMH, KEGG or MetaCyc, so a group may be only a fragment of its pathway.

1. Fatty acid  CoA ligase  hexadecanoate, EC 6.2.1.3
   ATP + CoA + Hexadecanoate (n-C16:0) -> AMP + Palmitoyl-CoA (n-C16:0CoA) + Diphosphate  (cytosol)
   Genes: WP_091365348.1

2. Fatty acid  CoA ligase  hexadecenoate
   ATP + CoA + Hexadecenoate (n-C16:1) -> AMP + Hexadecenoyl-CoA (n-C16:1CoA) + Diphosphate  (cytosol)
   Genes: WP_091365348.1

3. Fatty acid  CoA ligase  octadecenoate
   ATP + CoA + Octadecenoate (n-C18:1) -> AMP + Octadecenoyl-CoA (n-C18:1CoA) + Diphosphate  (cytosol)
   Genes: WP_091365348.1

Subsystem: Fatty acid activation